One subsystem of Solanum_lycopersicum_SEED_model (dengxiao01/model_contorl), a genome-scale metabolic model of Solanum lycopersicum: 21 reactions and 20 genes.
The model file names no subsystems; reactions are grouped by the subsystem or pathway that their identifiers have in BiGG, VMH, KEGG or MetaCyc, so a group may be only a fragment of its pathway.

- 2-Oxoglutarate + L-Tyrosine ⇌ L-Glutamate + p-hydroxyphenylpyruvate in the cytosol_0. L-Tyrosine:2-oxoglutarate aminotransferase (EC 2.6.1.1, 2.6.1.5, 2.6.1.57), encoded by Solyc08g041870.2.1 or Solyc07g032740.2.1 or Solyc08g068330.2.1 or Solyc07g055210.2.1 or Solyc04g054710.2.1.
- O2 + p-hydroxyphenylpyruvate → CO2 + Homogentisate in the cytosol_0. 4 Hydroxyphenylpyruvate oxygen oxidoreductase hydroxylating decarboxylating (EC 1.13.11.27), encoded by Solyc07g045050.2.1 or Solyc05g041200.2.1.
- 2-Oxoglutarate + L-Tyrosine ⇌ L-Glutamate + p-hydroxyphenylpyruvate in the stroma_0. L-Tyrosine:2-oxoglutarate aminotransferase (EC 2.6.1.1, 2.6.1.5, 2.6.1.57), encoded by (Solyc08g041870.2.1 or Solyc07g032740.2.1 or Solyc08g068330.2.1 or Solyc07g055210.2.1 or Solyc04g054710.2.1) or Solyc04g009350.2.1 or (Solyc12g088000.1.1 or Solyc07g053720.2.1 or Solyc12g096240.1.1 or Solyc10g007110.2.1).
- O2 + p-hydroxyphenylpyruvate → CO2 + Homogentisate in the stroma_0. 4 Hydroxyphenylpyruvate oxygen oxidoreductase hydroxylating decarboxylating d0 (EC 1.13.11.27), encoded by Solyc07g045050.2.1 or Solyc05g041200.2.1.
- Homogentisate + Solanesyl diphosphate → CO2 + PPi + 2-Methyl-6-solanyl-1,4-benzoquinol in the stroma_0. all-trans-nonaprenyl-diphosphate:homogentisate nonaprenyltransferase(decarboxylating) (EC 2.5.1.-, 2.5.1.117), encoded by Solyc03g051810.2.1.
- 2-Oxoglutarate + L-Tyrosine ⇌ L-Glutamate + p-hydroxyphenylpyruvate in the mitochondria_0. L-Tyrosine:2-oxoglutarate aminotransferase (EC 2.6.1.1, 2.6.1.5, 2.6.1.57), encoded by Solyc08g041870.2.1 or Solyc07g032740.2.1 or Solyc08g068330.2.1 or Solyc07g055210.2.1 or Solyc04g054710.2.1.
- 2-Oxoglutarate + L-Tyrosine ⇌ L-Glutamate + p-hydroxyphenylpyruvate in the peroxisome_0. L-Tyrosine:2-oxoglutarate aminotransferase (EC 2.6.1.1, 2.6.1.5, 2.6.1.57), encoded by Solyc08g041870.2.1 or Solyc07g032740.2.1 or Solyc08g068330.2.1 or Solyc07g055210.2.1 or Solyc04g054710.2.1.
- Chorismate ⇌ Isochorismate in the stroma_0. Chorismate hydroxymutase (EC 5.4.4.2, 5.4.99.6), encoded by unknown gene.
- 2-Oxoglutarate + H+ + Isochorismate → CO2 + 2-Succinyl-5-enolpyruvyl-6-hydroxy-3-cyclohexene-1-carboxylate in the stroma_0. 2 succinyl 5 enolpyruvyl 6 hydroxy 3 cyclohexene 1 carboxylate synthase d0 (EC 2.2.1.9), encoded by unknown gene.
- 2-Succinyl-5-enolpyruvyl-6-hydroxy-3-cyclohexene-1-carboxylate → Pyruvate + SHCHC in the stroma_0. 2-succinyl-6-hydroxy-2,4-cyclohexadiene-1-carboxylate synthase (EC 4.2.99.20), encoded by unknown gene.
- SHCHC → H2O + Succinylbenzoate in the stroma_0. 1R 6R 6 hydroxy 2 succinylcyclohexa 2 4 diene 1 carboxylate hydrolyase 2 succinylbenzoate forming d0 (EC 4.2.1.113), encoded by unknown gene.
- NADPH + O2 + H+ + (E)-Cinnamate → H2O + NADP + 4-Coumarate in the cytosol_0. trans-cinnamate,NADPH:oxygen oxidoreductase (4-hydroxylating) (EC 1.14.13.11), encoded by unknown gene.
- ATP + CoA + 4-Coumarate → PPi + AMP + H+ + 4-Coumaroyl-CoA in the cytosol_0. 4-Coumarate:CoA ligase (AMP-forming) (EC 6.2.1.12), encoded by Solyc12g042460.1.1 or Solyc03g117870.2.1 or Solyc06g068650.2.1 or Solyc03g097030.2.1 or Solyc07g008360.1.1.
- H2O + NAD + CoA + 4-Coumaroyl-CoA ⇌ NADH + Acetyl-CoA + 4-Hydroxybenzoyl-CoA in the cytosol_0. R08767, encoded by unknown gene.
- H2O + 4-Hydroxybenzoyl-CoA → CoA + 2 H+ + 4-Hydroxybenzoate in the cytosol_0. 4-Hydroxybenzoyl-CoA hydrolase (EC 3.1.2.23), encoded by unknown gene.
- NADPH + O2 + H+ + (E)-Cinnamate → H2O + NADP + 4-Coumarate in the endoplasmic_Reticulum_0. trans-cinnamate,NADPH:oxygen oxidoreductase (4-hydroxylating) (EC 1.14.13.11), encoded by unknown gene.
- H+ + Succinylbenzoyl-CoA → H2O + 1,4-Dihydroxy-2-naphthoyl-CoA in the stroma_0. 4 2 carboxyphenyl 4 oxobutanoyl CoA dehydratase cyclizing d0 (EC 4.1.3.36), encoded by Solyc05g005180.2.1.
- H2O + 1,4-Dihydroxy-2-naphthoyl-CoA → CoA + H+ + 1-4-Dihydroxy-2-naphthoate in the stroma_0. 1 4 dihydroxy 2 naphthoyl CoA hydrolase d0 (EC 3.1.2.28), encoded by Solyc02g078410.1.1.
- H+ + Succinylbenzoyl-CoA → H2O + 1,4-Dihydroxy-2-naphthoyl-CoA in the peroxisome_0. 4 2 carboxyphenyl 4 oxobutanoyl CoA dehydratase cyclizing x0 (EC 4.1.3.36), encoded by Solyc05g005180.2.1.
- H2O + 1,4-Dihydroxy-2-naphthoyl-CoA → CoA + H+ + 1-4-Dihydroxy-2-naphthoate in the peroxisome_0. 1 4 dihydroxy 2 naphthoyl CoA hydrolase x0 (EC 3.1.2.28), encoded by Solyc02g078410.1.1.
- 4-Hydroxybenzoate + Solanesyl diphosphate → PPi + H+ + Nonaprenyl-4-hydroxybenzoate in the mitochondria_0. solanesyl-diphosphate:4-hydroxybenzoate nonaprenyltransferase (EC 2.5.1.39), encoded by unknown gene.

Genes: Solyc08g041870.2.1, Solyc07g032740.2.1, Solyc08g068330.2.1, Solyc07g055210.2.1, Solyc04g054710.2.1, Solyc04g009350.2.1, Solyc12g088000.1.1, Solyc07g053720.2.1, Solyc12g096240.1.1, Solyc10g007110.2.1, Solyc12g042460.1.1, Solyc03g117870.2.1, Solyc06g068650.2.1, Solyc03g097030.2.1, Solyc07g008360.1.1, Solyc07g045050.2.1, Solyc05g041200.2.1, Solyc02g078410.1.1, Solyc05g005180.2.1, Solyc03g051810.2.1

Subsystem: Ubiquinone and other terpenoid-quinone biosynthesis